ecMouseGEM_batch (ecModels, model): Leukotriene metabolism (part 7 of 9)
Organism: an organism that the file does not name
1833 reactions and 190 genes.

reaction | equation | compartment | EC | gene rule | PMID
(reversible) (No10) | 2.1701e-06 prot_P56656 + pmet_MA-R01153_REV => 6,7-dihydro-5-oxo-LTB4 + H+ + NADPH | cytosol | - | Cyp2c39 | -
(reversible) (No11) | 2.1701e-06 prot_Q9D816 + pmet_MA-R01153_REV => 6,7-dihydro-5-oxo-LTB4 + H+ + NADPH | cytosol | - | Cyp2c55 | -
(reversible) (No12) | 2.9394e-05 prot_Q05421 + pmet_MA-R01153_REV => 6,7-dihydro-5-oxo-LTB4 + H+ + NADPH | cytosol | - | - | -
(reversible) (No13) | 2.1701e-06 prot_P33267 + pmet_MA-R01153_REV => 6,7-dihydro-5-oxo-LTB4 + H+ + NADPH | cytosol | - | - | -
(reversible) (No14) | 2.1701e-06 prot_O54750 + pmet_MA-R01153_REV => 6,7-dihydro-5-oxo-LTB4 + H+ + NADPH | cytosol | - | - | -
(reversible) (No15) | 2.1701e-06 prot_Q9DBX6 + pmet_MA-R01153_REV => 6,7-dihydro-5-oxo-LTB4 + H+ + NADPH | cytosol | - | Cyp2e1 | -
(reversible) (No16) | 2.1701e-06 prot_Q9CX98 + pmet_MA-R01153_REV => 6,7-dihydro-5-oxo-LTB4 + H+ + NADPH | cytosol | - | Cyp2f2 | -
(reversible) (No17) | 2.1701e-06 prot_Q64464 + pmet_MA-R01153_REV => 6,7-dihydro-5-oxo-LTB4 + H+ + NADPH | cytosol | - | Cyp2j6 | -
(reversible) (No18) | 2.1701e-06 prot_O09158 + pmet_MA-R01153_REV => 6,7-dihydro-5-oxo-LTB4 + H+ + NADPH | cytosol | - | - | -
(reversible) (No19) | 2.1701e-06 prot_Q64462 + pmet_MA-R01153_REV => 6,7-dihydro-5-oxo-LTB4 + H+ + NADPH | cytosol | - | Cyp2s1 | -
(reversible) (No20) | 2.1701e-06 prot_Q9EP75 + pmet_MA-R01153_REV => 6,7-dihydro-5-oxo-LTB4 + H+ + NADPH | cytosol | - | Cyp2u1 | -
(reversible) (No21) | 2.1701e-06 prot_Q6A152 + pmet_MA-R01153_REV => 6,7-dihydro-5-oxo-LTB4 + H+ + NADPH | cytosol | - | Cyp3a13 | -
(No2) | 0.00010808 prot_P00184 + pmet_MA-R01153 => 6,7-dihydro-LTB4 + NADP+ | cytosol | - | Cyp1a1 | -
(No3) | 0.00010808 prot_P00186 + pmet_MA-R01153 => 6,7-dihydro-LTB4 + NADP+ | cytosol | - | Cyp1a2 | -
(No4) | 0.00010808 prot_Q64429 + pmet_MA-R01153 => 6,7-dihydro-LTB4 + NADP+ | cytosol | - | Cyp1b1 | -
(No5) | 0.00010808 prot_P15392 + pmet_MA-R01153 => 6,7-dihydro-LTB4 + NADP+ | cytosol | - | Cyp2a4 | -
(No6) | 0.00010808 prot_O55071 + pmet_MA-R01153 => 6,7-dihydro-LTB4 + NADP+ | cytosol | - | Cyp2b19 | -
(No7) | 0.00010808 prot_P12790 + pmet_MA-R01153 => 6,7-dihydro-LTB4 + NADP+ | cytosol | - | Cyp2b9 | -
(No8) | 0.00010808 prot_Q64458 + pmet_MA-R01153 => 6,7-dihydro-LTB4 + NADP+ | cytosol | - | Cyp2c29 | -
(No9) | 0.00010808 prot_P56655 + pmet_MA-R01153 => 6,7-dihydro-LTB4 + NADP+ | cytosol | - | Cyp2c38 | -
(No10) | 0.00010808 prot_P56656 + pmet_MA-R01153 => 6,7-dihydro-LTB4 + NADP+ | cytosol | - | Cyp2c39 | -
(No11) | 0.00010808 prot_Q9D816 + pmet_MA-R01153 => 6,7-dihydro-LTB4 + NADP+ | cytosol | - | Cyp2c55 | -
(No12) | 1.177e-05 prot_Q05421 + pmet_MA-R01153 => 6,7-dihydro-LTB4 + NADP+ | cytosol | - | - | -
(No13) | 0.00010808 prot_P33267 + pmet_MA-R01153 => 6,7-dihydro-LTB4 + NADP+ | cytosol | - | - | -
(No14) | 0.00010808 prot_O54750 + pmet_MA-R01153 => 6,7-dihydro-LTB4 + NADP+ | cytosol | - | - | -
(No15) | 4.6764e-06 prot_Q9DBX6 + pmet_MA-R01153 => 6,7-dihydro-LTB4 + NADP+ | cytosol | - | Cyp2e1 | -
(No16) | 0.00010808 prot_Q9CX98 + pmet_MA-R01153 => 6,7-dihydro-LTB4 + NADP+ | cytosol | - | Cyp2f2 | -
(No17) | 0.00010808 prot_Q64464 + pmet_MA-R01153 => 6,7-dihydro-LTB4 + NADP+ | cytosol | - | Cyp2j6 | -
(No18) | 0.00010808 prot_O09158 + pmet_MA-R01153 => 6,7-dihydro-LTB4 + NADP+ | cytosol | - | - | -
(No19) | 0.00010808 prot_Q64462 + pmet_MA-R01153 => 6,7-dihydro-LTB4 + NADP+ | cytosol | - | Cyp2s1 | -
(No20) | 0.00010808 prot_Q9EP75 + pmet_MA-R01153 => 6,7-dihydro-LTB4 + NADP+ | cytosol | - | Cyp2u1 | -
(No21) | 0.00010808 prot_Q6A152 + pmet_MA-R01153 => 6,7-dihydro-LTB4 + NADP+ | cytosol | - | Cyp3a13 | -
(No2) | 0.00010808 prot_P00184 + pmet_MA-R01149 => 6,7-dihydro-5-oxo-LTB4 + NADP+ | cytosol | - | Cyp1a1 | -
(No3) | 0.00010808 prot_P00186 + pmet_MA-R01149 => 6,7-dihydro-5-oxo-LTB4 + NADP+ | cytosol | - | Cyp1a2 | -
(No4) | 0.00010808 prot_Q64429 + pmet_MA-R01149 => 6,7-dihydro-5-oxo-LTB4 + NADP+ | cytosol | - | Cyp1b1 | -
(No5) | 0.00010808 prot_P15392 + pmet_MA-R01149 => 6,7-dihydro-5-oxo-LTB4 + NADP+ | cytosol | - | Cyp2a4 | -
(No6) | 0.00010808 prot_O55071 + pmet_MA-R01149 => 6,7-dihydro-5-oxo-LTB4 + NADP+ | cytosol | - | Cyp2b19 | -
(No7) | 0.00010808 prot_P12790 + pmet_MA-R01149 => 6,7-dihydro-5-oxo-LTB4 + NADP+ | cytosol | - | Cyp2b9 | -
(No8) | 0.00010808 prot_Q64458 + pmet_MA-R01149 => 6,7-dihydro-5-oxo-LTB4 + NADP+ | cytosol | - | Cyp2c29 | -
(No9) | 0.00010808 prot_P56655 + pmet_MA-R01149 => 6,7-dihydro-5-oxo-LTB4 + NADP+ | cytosol | - | Cyp2c38 | -
(No10) | 0.00010808 prot_P56656 + pmet_MA-R01149 => 6,7-dihydro-5-oxo-LTB4 + NADP+ | cytosol | - | Cyp2c39 | -
(No11) | 0.00010808 prot_Q9D816 + pmet_MA-R01149 => 6,7-dihydro-5-oxo-LTB4 + NADP+ | cytosol | - | Cyp2c55 | -
(No12) | 1.177e-05 prot_Q05421 + pmet_MA-R01149 => 6,7-dihydro-5-oxo-LTB4 + NADP+ | cytosol | - | - | -
(No13) | 0.00010808 prot_P33267 + pmet_MA-R01149 => 6,7-dihydro-5-oxo-LTB4 + NADP+ | cytosol | - | - | -
(No14) | 0.00010808 prot_O54750 + pmet_MA-R01149 => 6,7-dihydro-5-oxo-LTB4 + NADP+ | cytosol | - | Cyp2e1 | -
(No15) | 4.6764e-06 prot_Q9DBX6 + pmet_MA-R01149 => 6,7-dihydro-5-oxo-LTB4 + NADP+ | cytosol | - | Cyp2f2 | -
(No16) | 0.00010808 prot_Q9CX98 + pmet_MA-R01149 => 6,7-dihydro-5-oxo-LTB4 + NADP+ | cytosol | - | Cyp2j6 | -
(No17) | 0.00010808 prot_Q64464 + pmet_MA-R01149 => 6,7-dihydro-5-oxo-LTB4 + NADP+ | cytosol | - | - | -
(No18) | 0.00010808 prot_O09158 + pmet_MA-R01149 => 6,7-dihydro-5-oxo-LTB4 + NADP+ | cytosol | - | Cyp2s1 | -
(No19) | 0.00010808 prot_Q64462 + pmet_MA-R01149 => 6,7-dihydro-5-oxo-LTB4 + NADP+ | cytosol | - | Cyp2u1 | -
(No20) | 0.00010808 prot_Q9EP75 + pmet_MA-R01149 => 6,7-dihydro-5-oxo-LTB4 + NADP+ | cytosol | - | Cyp3a13 | -
(No21) | 0.00010808 prot_Q6A152 + pmet_MA-R01149 => 6,7-dihydro-5-oxo-LTB4 + NADP+ | cytosol | - | Cyp3a25 | -
(reversible) (No2) | 1.1292e-06 prot_Q8K354 + pmet_MA-R01146_REV => 5-oxo-6-trans-LTB4 + H+ + NADPH | cytosol | - | Cbr3 | -
(reversible) (No3) | 1.1292e-06 prot_Q99LB2 + pmet_MA-R01146_REV => 5-oxo-6-trans-LTB4 + H+ + NADPH | cytosol | - | Dhrs4 | -
(No2) | 1.5518e-06 prot_Q8K354 + pmet_MA-R01146 => 6-trans-LTB4 + NADP+ | cytosol | - | Cbr3 | -
(No3) | 1.5518e-06 prot_Q99LB2 + pmet_MA-R01146 => 6-trans-LTB4 + NADP+ | cytosol | - | Dhrs4 | -
(arm) | 5-oxo-6-trans-LTB4 + H+ + NADPH => pmet_MA-R01147 | mitochondria | - | Cbr1 or Cbr3 or Dhrs4 | -
(No1) | 1.5518e-06 prot_P48758 [cytosol] + pmet_MA-R01147 [mitochondria] => 6-trans-LTB4 [mitochondria] + NADP+ [mitochondria] | several | - | Cbr1 | -
(reversible) (arm) | 6-trans-LTB4 + NADP+ => pmet_MA-R01147_REV | mitochondria | - | Cbr1 or Cbr3 or Dhrs4 | -
(reversible) (No1) | 1.1292e-06 prot_P48758 [cytosol] + pmet_MA-R01147_REV [mitochondria] => 5-oxo-6-trans-LTB4 [mitochondria] + H+ [mitochondria] + NADPH [mitochondria] | several | - | Cbr1 | -
(arm) | 5-oxo-6-trans-LTB4 + H+ + NADPH => pmet_MA-R01150 | mitochondria | - | Cyp19a1 or Cyp1a1 or Cyp1a2 or Cyp1b1 or Cyp2a4 or Cyp2b13 or Cyp2b19 or Cyp2b9 or Cyp2c29 or Cyp2c38 or Cyp2c39 or Cyp2c55 or Cyp2c65 or Cyp2d22 or Cyp2e1 or Cyp2f2 or Cyp2j6 or Cyp2j9 or Cyp2s1 or Cyp2u1 or Cyp3a13 or Cyp3a25 or Cyp3a57 or Cyp3a59 or Cyp4b1 or Cyp4f14 or Cyp4x1 | -
(No1) | 0.00010808 prot_P28649 [cytosol] + pmet_MA-R01150 [mitochondria] => 6,7-dihydro-5-oxo-LTB4 [mitochondria] + NADP+ [mitochondria] | several | - | Cyp19a1 | -
(arm) | 6,7-dihydro-5-oxo-LTB4 + H+ + NADPH => pmet_MA-R01154 | mitochondria | - | Cyp19a1 or Cyp1a1 or Cyp1a2 or Cyp1b1 or Cyp2a4 or Cyp2b13 or Cyp2b19 or Cyp2b9 or Cyp2c29 or Cyp2c38 or Cyp2c39 or Cyp2c55 or Cyp2c65 or Cyp2c66 or Cyp2d22 or Cyp2e1 or Cyp2f2 or Cyp2j6 or Cyp2j9 or Cyp2s1 or Cyp2u1 or Cyp3a13 or Cyp3a25 or Cyp3a57 or Cyp3a59 or Cyp4b1 or Cyp4f14 or Cyp4x1 | -
(No1) | 0.00010808 prot_P28649 [cytosol] + pmet_MA-R01154 [mitochondria] => 6,7-dihydro-LTB4 [mitochondria] + NADP+ [mitochondria] | several | - | Cyp19a1 | -
(reversible) (arm) | 6,7-dihydro-LTB4 + NADP+ => pmet_MA-R01154_REV | mitochondria | - | Cyp19a1 or Cyp1a1 or Cyp1a2 or Cyp1b1 or Cyp2a4 or Cyp2b13 or Cyp2b19 or Cyp2b9 or Cyp2c29 or Cyp2c38 or Cyp2c39 or Cyp2c55 or Cyp2c65 or Cyp2c66 or Cyp2d22 or Cyp2e1 or Cyp2f2 or Cyp2j6 or Cyp2j9 or Cyp2s1 or Cyp2u1 or Cyp3a13 or Cyp3a25 or Cyp3a57 or Cyp3a59 or Cyp4b1 or Cyp4f14 or Cyp4x1 | -
(reversible) (No1) | 2.1701e-06 prot_P28649 [cytosol] + pmet_MA-R01154_REV [mitochondria] => 6,7-dihydro-5-oxo-LTB4 [mitochondria] + H+ [mitochondria] + NADPH [mitochondria] | several | - | Cyp19a1 | -
(reversible) (arm) | 6,7-dihydro-5-oxo-LTB4 + NADP+ => pmet_MA-R01150_REV | mitochondria | - | Cyp19a1 or Cyp1a1 or Cyp1a2 or Cyp1b1 or Cyp2a4 or Cyp2b13 or Cyp2b19 or Cyp2b9 or Cyp2c29 or Cyp2c38 or Cyp2c39 or Cyp2c55 or Cyp2c65 or Cyp2d22 or Cyp2e1 or Cyp2f2 or Cyp2j6 or Cyp2j9 or Cyp2s1 or Cyp2u1 or Cyp3a13 or Cyp3a25 or Cyp3a57 or Cyp3a59 or Cyp4b1 or Cyp4f14 or Cyp4x1 | -
(reversible) (No1) | 2.1701e-06 prot_P28649 [cytosol] + pmet_MA-R01150_REV [mitochondria] => 5-oxo-6-trans-LTB4 [mitochondria] + H+ [mitochondria] + NADPH [mitochondria] | several | - | Cyp19a1 | -
(reversible) (No2) | 2.9551e-10 prot_P00184 [cytosol] + pmet_MA-R01150_REV [mitochondria] => 5-oxo-6-trans-LTB4 [mitochondria] + H+ [mitochondria] + NADPH [mitochondria] | several | - | Cyp1a1 | -
(reversible) (No3) | 2.9551e-10 prot_P00186 [cytosol] + pmet_MA-R01150_REV [mitochondria] => 5-oxo-6-trans-LTB4 [mitochondria] + H+ [mitochondria] + NADPH [mitochondria] | several | - | Cyp1a2 | -
(reversible) (No4) | 2.9551e-10 prot_Q64429 [cytosol] + pmet_MA-R01150_REV [mitochondria] => 5-oxo-6-trans-LTB4 [mitochondria] + H+ [mitochondria] + NADPH [mitochondria] | several | - | Cyp1b1 | -
(reversible) (No5) | 2.1701e-06 prot_P15392 [cytosol] + pmet_MA-R01150_REV [mitochondria] => 5-oxo-6-trans-LTB4 [mitochondria] + H+ [mitochondria] + NADPH [mitochondria] | several | - | Cyp2a4 | -
(reversible) (No6) | 2.1701e-06 prot_O55071 [cytosol] + pmet_MA-R01150_REV [mitochondria] => 5-oxo-6-trans-LTB4 [mitochondria] + H+ [mitochondria] + NADPH [mitochondria] | several | - | Cyp2b19 | -
(reversible) (No7) | 2.1701e-06 prot_P12790 [cytosol] + pmet_MA-R01150_REV [mitochondria] => 5-oxo-6-trans-LTB4 [mitochondria] + H+ [mitochondria] + NADPH [mitochondria] | several | - | Cyp2b9 | -
(reversible) (No8) | 2.1701e-06 prot_Q64458 [cytosol] + pmet_MA-R01150_REV [mitochondria] => 5-oxo-6-trans-LTB4 [mitochondria] + H+ [mitochondria] + NADPH [mitochondria] | several | - | Cyp2c29 | -
(reversible) (No9) | 2.1701e-06 prot_P56655 [cytosol] + pmet_MA-R01150_REV [mitochondria] => 5-oxo-6-trans-LTB4 [mitochondria] + H+ [mitochondria] + NADPH [mitochondria] | several | - | Cyp2c38 | -
(reversible) (No10) | 2.1701e-06 prot_P56656 [cytosol] + pmet_MA-R01150_REV [mitochondria] => 5-oxo-6-trans-LTB4 [mitochondria] + H+ [mitochondria] + NADPH [mitochondria] | several | - | Cyp2c39 | -
(reversible) (No11) | 2.1701e-06 prot_Q9D816 [cytosol] + pmet_MA-R01150_REV [mitochondria] => 5-oxo-6-trans-LTB4 [mitochondria] + H+ [mitochondria] + NADPH [mitochondria] | several | - | Cyp2c55 | -
(reversible) (No12) | 2.9394e-05 prot_Q05421 [cytosol] + pmet_MA-R01150_REV [mitochondria] => 5-oxo-6-trans-LTB4 [mitochondria] + H+ [mitochondria] + NADPH [mitochondria] | several | - | - | -
(reversible) (No13) | 2.1701e-06 prot_P33267 [cytosol] + pmet_MA-R01150_REV [mitochondria] => 5-oxo-6-trans-LTB4 [mitochondria] + H+ [mitochondria] + NADPH [mitochondria] | several | - | - | -
(reversible) (No14) | 2.1701e-06 prot_O54750 [cytosol] + pmet_MA-R01150_REV [mitochondria] => 5-oxo-6-trans-LTB4 [mitochondria] + H+ [mitochondria] + NADPH [mitochondria] | several | - | Cyp2e1 | -
(reversible) (No15) | 2.1701e-06 prot_Q9DBX6 [cytosol] + pmet_MA-R01150_REV [mitochondria] => 5-oxo-6-trans-LTB4 [mitochondria] + H+ [mitochondria] + NADPH [mitochondria] | several | - | Cyp2f2 | -
(reversible) (No16) | 2.1701e-06 prot_Q9CX98 [cytosol] + pmet_MA-R01150_REV [mitochondria] => 5-oxo-6-trans-LTB4 [mitochondria] + H+ [mitochondria] + NADPH [mitochondria] | several | - | Cyp2j6 | -
(reversible) (No17) | 2.1701e-06 prot_Q64464 [cytosol] + pmet_MA-R01150_REV [mitochondria] => 5-oxo-6-trans-LTB4 [mitochondria] + H+ [mitochondria] + NADPH [mitochondria] | several | - | - | -
(reversible) (No18) | 2.1701e-06 prot_O09158 [cytosol] + pmet_MA-R01150_REV [mitochondria] => 5-oxo-6-trans-LTB4 [mitochondria] + H+ [mitochondria] + NADPH [mitochondria] | several | - | Cyp2s1 | -
(reversible) (No19) | 2.1701e-06 prot_Q64462 [cytosol] + pmet_MA-R01150_REV [mitochondria] => 5-oxo-6-trans-LTB4 [mitochondria] + H+ [mitochondria] + NADPH [mitochondria] | several | - | Cyp2u1 | -
(reversible) (No20) | 2.1701e-06 prot_Q9EP75 [cytosol] + pmet_MA-R01150_REV [mitochondria] => 5-oxo-6-trans-LTB4 [mitochondria] + H+ [mitochondria] + NADPH [mitochondria] | several | - | Cyp3a13 | -
(reversible) (No21) | 2.1701e-06 prot_Q6A152 [cytosol] + pmet_MA-R01150_REV [mitochondria] => 5-oxo-6-trans-LTB4 [mitochondria] + H+ [mitochondria] + NADPH [mitochondria] | several | - | Cyp3a25 | -
(reversible) (arm) | 6,7-dihydro-5-oxo-LTB4 + ATP + CoA => pmet_MA-R01158_REV | mitochondria | - | Acsbg1 or Acsbg2 or Acsl1 or Acsl3 or Acsl4 or Acsl5 or Acsl6 or Meikin or Slc27a2 | -
(reversible) (No1) | 4.6296e-05 prot_Q99PU5 [cytosol] + pmet_MA-R01158_REV [mitochondria] => 5-oxo-12(R)-hydroxy-eicosa-(8E,10E,14Z)-trienoyl-CoA [mitochondria] + AMP [mitochondria] + PPi [mitochondria] | several | - | Acsbg1 | -
(arm) | 5-oxo-12(R)-hydroxy-eicosa-(8E,10E,14Z)-trienoyl-CoA + AMP + PPi => pmet_MA-R01158 | mitochondria | - | Acsbg1 or Acsbg2 or Acsl1 or Acsl3 or Acsl4 or Acsl5 or Acsl6 or Meikin or Slc27a2 | -
(No1) | 4.6296e-05 prot_Q99PU5 [cytosol] + pmet_MA-R01158 [mitochondria] => 6,7-dihydro-5-oxo-LTB4 [mitochondria] + ATP [mitochondria] + CoA [mitochondria] | several | - | Acsbg1 | -
(No2) | 4.6296e-05 prot_Q2XU92 [cytosol] + pmet_MA-R01158 [mitochondria] => 6,7-dihydro-5-oxo-LTB4 [mitochondria] + ATP [mitochondria] + CoA [mitochondria] | several | - | Acsbg2 | -
(No3) | 4.6296e-05 prot_P41216 [cytosol] + pmet_MA-R01158 [mitochondria] => 6,7-dihydro-5-oxo-LTB4 [mitochondria] + ATP [mitochondria] + CoA [mitochondria] | several | - | Acsl1 | -
(No4) | 4.6296e-05 prot_Q9CZW4 [cytosol] + pmet_MA-R01158 [mitochondria] => 6,7-dihydro-5-oxo-LTB4 [mitochondria] + ATP [mitochondria] + CoA [mitochondria] | several | - | Acsl3 | -
(No5) | 4.6296e-05 prot_Q9QUJ7 [cytosol] + pmet_MA-R01158 [mitochondria] => 6,7-dihydro-5-oxo-LTB4 [mitochondria] + ATP [mitochondria] + CoA [mitochondria] | several | - | Acsl4 | -
(No6) | 4.6296e-05 prot_Q8JZR0 [cytosol] + pmet_MA-R01158 [mitochondria] => 6,7-dihydro-5-oxo-LTB4 [mitochondria] + ATP [mitochondria] + CoA [mitochondria] | several | - | Acsl5 | -
(No7) | 4.6296e-05 prot_Q91WC3 [cytosol] + pmet_MA-R01158 [mitochondria] => 6,7-dihydro-5-oxo-LTB4 [mitochondria] + ATP [mitochondria] + CoA [mitochondria] | several | - | Acsl6 | -
(No8) | 4.6296e-05 prot_Q5F2C3 [cytosol] + pmet_MA-R01158 [mitochondria] => 6,7-dihydro-5-oxo-LTB4 [mitochondria] + ATP [mitochondria] + CoA [mitochondria] | several | - | Meikin | -
(No9) | 4.6296e-05 prot_O35488 [cytosol] + pmet_MA-R01158 [mitochondria] => 6,7-dihydro-5-oxo-LTB4 [mitochondria] + ATP [mitochondria] + CoA [mitochondria] | several | - | Slc27a2 | -
(arm) | 5-oxo-12(R)-hydroxy-eicosa-(8E,10E,14Z)-trienoyl-CoA + O2 => pmet_MA-R01161 | mitochondria | - | Acox1 or Acox3 | -
(No1) | 8.0051e-05 prot_Q9R0H0 [cytosol] + pmet_MA-R01161 [mitochondria] => 5-oxo-12(R)-hydroxy-eicosa-(2E,8E,10E,14Z)-tetraenoyl-CoA [mitochondria] + H2O2 [mitochondria] | several | - | Acox1 | -
(No1) | 5-oxo-12(R)-hydroxy-eicosa-(2E,8E,10E,14Z)-tetraenoyl-CoA [mitochondria] + H2O [mitochondria] + 4.9017e-08 prot_Q8BH95 [cytosol] + 4.9017e-08 prot_Q8BMS1 [cytosol] + 4.9017e-08 prot_Q9DBM2 [cytosol] => 3(S),12(R)-dihydroxy-5-oxo-eicosa-(8E,10E,14Z)-trienoyl-CoA [mitochondria] | several | - | Echs1 and Ehhadh and Hadha | -
(No1) | 3(S),12(R)-dihydroxy-5-oxo-eicosa-(8E,10E,14Z)-trienoyl-CoA [mitochondria] + NAD+ [mitochondria] + 1.5288e-07 prot_Q8BMS1 [cytosol] + 1.5288e-07 prot_O08756 [cytosol] + 1.5288e-07 prot_Q61425 [cytosol] => 3,5-dioxo-12(R)-hydroxy-eicosa-(8E,10E,14Z)-trienoyl-CoA [mitochondria] + H+ [mitochondria] + NADH [mitochondria] | several | - | Hadh and Hadha and Hsd17b10 | -
(No1) | 3,5-dioxo-12(R)-hydroxy-eicosa-(8E,10E,14Z)-trienoyl-CoA [mitochondria] + CoA [mitochondria] + 1.8769e-05 prot_Q8BMS1 [cytosol] + 1.8769e-05 prot_Q8BWT1 [cytosol] + 1.8769e-05 prot_Q99JY0 [cytosol] => 3-oxo-10(R)-hydroxy-octadeca-(6E,8E,12Z)-trienoyl-CoA [mitochondria] + acetyl-CoA [mitochondria] | several | - | Acaa2 and Hadha and Hadhb | -
(arm) | 3-oxo-10(R)-hydroxy-octadeca-(6E,8E,12Z)-trienoyl-CoA + H2O => pmet_MA-R01170 | mitochondria | - | Acot1 or Acot2 or Acot3 or Acot4 or Acot6 or Acot7 or Baat | -
(No1) | 6.1728e-07 prot_O55137 [cytosol] + pmet_MA-R01170 [mitochondria] => 3-oxo-10(R)-hydroxy-octadeca-(6E,8E,12Z)-trienoate [mitochondria] + CoA [mitochondria] + H+ [mitochondria] | several | - | Acot1 | -
(No2) | 6.1728e-07 prot_Q9QYR9 [cytosol] + pmet_MA-R01170 [mitochondria] => 3-oxo-10(R)-hydroxy-octadeca-(6E,8E,12Z)-trienoate [mitochondria] + CoA [mitochondria] + H+ [mitochondria] | several | - | Acot2 | -
(No3) | 6.1728e-07 prot_Q9QYR7 [cytosol] + pmet_MA-R01170 [mitochondria] => 3-oxo-10(R)-hydroxy-octadeca-(6E,8E,12Z)-trienoate [mitochondria] + CoA [mitochondria] + H+ [mitochondria] | several | - | Acot3 | -
(No4) | 6.1728e-07 prot_Q8BWN8 [cytosol] + pmet_MA-R01170 [mitochondria] => 3-oxo-10(R)-hydroxy-octadeca-(6E,8E,12Z)-trienoate [mitochondria] + CoA [mitochondria] + H+ [mitochondria] | several | - | Acot4 | -
(No5) | 6.1728e-07 prot_Q32Q92 [cytosol] + pmet_MA-R01170 [mitochondria] => 3-oxo-10(R)-hydroxy-octadeca-(6E,8E,12Z)-trienoate [mitochondria] + CoA [mitochondria] + H+ [mitochondria] | several | - | Acot6 | -
(No6) | 6.1728e-07 prot_Q91V12 [cytosol] + pmet_MA-R01170 [mitochondria] => 3-oxo-10(R)-hydroxy-octadeca-(6E,8E,12Z)-trienoate [mitochondria] + CoA [mitochondria] + H+ [mitochondria] | several | - | Acot7 | -
(No7) | 6.1728e-07 prot_Q91X34 [cytosol] + pmet_MA-R01170 [mitochondria] => 3-oxo-10(R)-hydroxy-octadeca-(6E,8E,12Z)-trienoate [mitochondria] + CoA [mitochondria] + H+ [mitochondria] | several | - | Baat | -
(No2) | 8.0051e-05 prot_Q9EPL9 [cytosol] + pmet_MA-R01161 [mitochondria] => 5-oxo-12(R)-hydroxy-eicosa-(2E,8E,10E,14Z)-tetraenoyl-CoA [mitochondria] + H2O2 [mitochondria] | several | - | Acox3 | -
(reversible) (No2) | 4.6296e-05 prot_Q2XU92 [cytosol] + pmet_MA-R01158_REV [mitochondria] => 5-oxo-12(R)-hydroxy-eicosa-(8E,10E,14Z)-trienoyl-CoA [mitochondria] + AMP [mitochondria] + PPi [mitochondria] | several | - | Acsbg2 | -
(reversible) (No3) | 4.6296e-05 prot_P41216 [cytosol] + pmet_MA-R01158_REV [mitochondria] => 5-oxo-12(R)-hydroxy-eicosa-(8E,10E,14Z)-trienoyl-CoA [mitochondria] + AMP [mitochondria] + PPi [mitochondria] | several | - | Acsl1 | -
(reversible) (No4) | 4.6296e-05 prot_Q9CZW4 [cytosol] + pmet_MA-R01158_REV [mitochondria] => 5-oxo-12(R)-hydroxy-eicosa-(8E,10E,14Z)-trienoyl-CoA [mitochondria] + AMP [mitochondria] + PPi [mitochondria] | several | - | Acsl3 | -
(reversible) (No5) | 4.6296e-05 prot_Q9QUJ7 [cytosol] + pmet_MA-R01158_REV [mitochondria] => 5-oxo-12(R)-hydroxy-eicosa-(8E,10E,14Z)-trienoyl-CoA [mitochondria] + AMP [mitochondria] + PPi [mitochondria] | several | - | Acsl4 | -
(reversible) (No6) | 4.6296e-05 prot_Q8JZR0 [cytosol] + pmet_MA-R01158_REV [mitochondria] => 5-oxo-12(R)-hydroxy-eicosa-(8E,10E,14Z)-trienoyl-CoA [mitochondria] + AMP [mitochondria] + PPi [mitochondria] | several | - | Acsl5 | -
(reversible) (No7) | 4.6296e-05 prot_Q91WC3 [cytosol] + pmet_MA-R01158_REV [mitochondria] => 5-oxo-12(R)-hydroxy-eicosa-(8E,10E,14Z)-trienoyl-CoA [mitochondria] + AMP [mitochondria] + PPi [mitochondria] | several | - | Acsl6 | -
(reversible) (No8) | 4.6296e-05 prot_Q5F2C3 [cytosol] + pmet_MA-R01158_REV [mitochondria] => 5-oxo-12(R)-hydroxy-eicosa-(8E,10E,14Z)-trienoyl-CoA [mitochondria] + AMP [mitochondria] + PPi [mitochondria] | several | - | Meikin | -
(reversible) (No9) | 4.6296e-05 prot_O35488 [cytosol] + pmet_MA-R01158_REV [mitochondria] => 5-oxo-12(R)-hydroxy-eicosa-(8E,10E,14Z)-trienoyl-CoA [mitochondria] + AMP [mitochondria] + PPi [mitochondria] | several | - | Slc27a2 | -
(reversible) (No2) | 2.9551e-10 prot_P00184 [cytosol] + pmet_MA-R01154_REV [mitochondria] => 6,7-dihydro-5-oxo-LTB4 [mitochondria] + H+ [mitochondria] + NADPH [mitochondria] | several | - | Cyp1a1 | -
(reversible) (No3) | 2.9551e-10 prot_P00186 [cytosol] + pmet_MA-R01154_REV [mitochondria] => 6,7-dihydro-5-oxo-LTB4 [mitochondria] + H+ [mitochondria] + NADPH [mitochondria] | several | - | Cyp1a2 | -
(reversible) (No4) | 2.9551e-10 prot_Q64429 [cytosol] + pmet_MA-R01154_REV [mitochondria] => 6,7-dihydro-5-oxo-LTB4 [mitochondria] + H+ [mitochondria] + NADPH [mitochondria] | several | - | Cyp1b1 | -
(reversible) (No5) | 2.1701e-06 prot_P15392 [cytosol] + pmet_MA-R01154_REV [mitochondria] => 6,7-dihydro-5-oxo-LTB4 [mitochondria] + H+ [mitochondria] + NADPH [mitochondria] | several | - | Cyp2a4 | -
(reversible) (No6) | 2.1701e-06 prot_O55071 [cytosol] + pmet_MA-R01154_REV [mitochondria] => 6,7-dihydro-5-oxo-LTB4 [mitochondria] + H+ [mitochondria] + NADPH [mitochondria] | several | - | Cyp2b19 | -
(reversible) (No7) | 2.1701e-06 prot_P12790 [cytosol] + pmet_MA-R01154_REV [mitochondria] => 6,7-dihydro-5-oxo-LTB4 [mitochondria] + H+ [mitochondria] + NADPH [mitochondria] | several | - | Cyp2b9 | -
(reversible) (No8) | 2.1701e-06 prot_Q64458 [cytosol] + pmet_MA-R01154_REV [mitochondria] => 6,7-dihydro-5-oxo-LTB4 [mitochondria] + H+ [mitochondria] + NADPH [mitochondria] | several | - | Cyp2c29 | -
(reversible) (No9) | 2.1701e-06 prot_P56655 [cytosol] + pmet_MA-R01154_REV [mitochondria] => 6,7-dihydro-5-oxo-LTB4 [mitochondria] + H+ [mitochondria] + NADPH [mitochondria] | several | - | Cyp2c38 | -
(reversible) (No10) | 2.1701e-06 prot_P56656 [cytosol] + pmet_MA-R01154_REV [mitochondria] => 6,7-dihydro-5-oxo-LTB4 [mitochondria] + H+ [mitochondria] + NADPH [mitochondria] | several | - | Cyp2c39 | -
(reversible) (No11) | 2.1701e-06 prot_Q9D816 [cytosol] + pmet_MA-R01154_REV [mitochondria] => 6,7-dihydro-5-oxo-LTB4 [mitochondria] + H+ [mitochondria] + NADPH [mitochondria] | several | - | Cyp2c55 | -
(reversible) (No12) | 2.9394e-05 prot_Q05421 [cytosol] + pmet_MA-R01154_REV [mitochondria] => 6,7-dihydro-5-oxo-LTB4 [mitochondria] + H+ [mitochondria] + NADPH [mitochondria] | several | - | - | -
(reversible) (No13) | 2.1701e-06 prot_P33267 [cytosol] + pmet_MA-R01154_REV [mitochondria] => 6,7-dihydro-5-oxo-LTB4 [mitochondria] + H+ [mitochondria] + NADPH [mitochondria] | several | - | - | -
(reversible) (No14) | 2.1701e-06 prot_O54750 [cytosol] + pmet_MA-R01154_REV [mitochondria] => 6,7-dihydro-5-oxo-LTB4 [mitochondria] + H+ [mitochondria] + NADPH [mitochondria] | several | - | - | -
(reversible) (No15) | 2.1701e-06 prot_Q9DBX6 [cytosol] + pmet_MA-R01154_REV [mitochondria] => 6,7-dihydro-5-oxo-LTB4 [mitochondria] + H+ [mitochondria] + NADPH [mitochondria] | several | - | Cyp2e1 | -
(reversible) (No16) | 2.1701e-06 prot_Q9CX98 [cytosol] + pmet_MA-R01154_REV [mitochondria] => 6,7-dihydro-5-oxo-LTB4 [mitochondria] + H+ [mitochondria] + NADPH [mitochondria] | several | - | Cyp2f2 | -
(reversible) (No17) | 2.1701e-06 prot_Q64464 [cytosol] + pmet_MA-R01154_REV [mitochondria] => 6,7-dihydro-5-oxo-LTB4 [mitochondria] + H+ [mitochondria] + NADPH [mitochondria] | several | - | Cyp2j6 | -
(reversible) (No18) | 2.1701e-06 prot_O09158 [cytosol] + pmet_MA-R01154_REV [mitochondria] => 6,7-dihydro-5-oxo-LTB4 [mitochondria] + H+ [mitochondria] + NADPH [mitochondria] | several | - | - | -
(reversible) (No19) | 2.1701e-06 prot_Q64462 [cytosol] + pmet_MA-R01154_REV [mitochondria] => 6,7-dihydro-5-oxo-LTB4 [mitochondria] + H+ [mitochondria] + NADPH [mitochondria] | several | - | Cyp2s1 | -
(reversible) (No20) | 2.1701e-06 prot_Q9EP75 [cytosol] + pmet_MA-R01154_REV [mitochondria] => 6,7-dihydro-5-oxo-LTB4 [mitochondria] + H+ [mitochondria] + NADPH [mitochondria] | several | - | Cyp2u1 | -
(reversible) (No21) | 2.1701e-06 prot_Q6A152 [cytosol] + pmet_MA-R01154_REV [mitochondria] => 6,7-dihydro-5-oxo-LTB4 [mitochondria] + H+ [mitochondria] + NADPH [mitochondria] | several | - | Cyp3a13 | -
(No2) | 0.00010808 prot_P00184 [cytosol] + pmet_MA-R01154 [mitochondria] => 6,7-dihydro-LTB4 [mitochondria] + NADP+ [mitochondria] | several | - | Cyp1a1 | -
(No3) | 0.00010808 prot_P00186 [cytosol] + pmet_MA-R01154 [mitochondria] => 6,7-dihydro-LTB4 [mitochondria] + NADP+ [mitochondria] | several | - | Cyp1a2 | -
(No4) | 0.00010808 prot_Q64429 [cytosol] + pmet_MA-R01154 [mitochondria] => 6,7-dihydro-LTB4 [mitochondria] + NADP+ [mitochondria] | several | - | Cyp1b1 | -
(No5) | 0.00010808 prot_P15392 [cytosol] + pmet_MA-R01154 [mitochondria] => 6,7-dihydro-LTB4 [mitochondria] + NADP+ [mitochondria] | several | - | Cyp2a4 | -
(No6) | 0.00010808 prot_O55071 [cytosol] + pmet_MA-R01154 [mitochondria] => 6,7-dihydro-LTB4 [mitochondria] + NADP+ [mitochondria] | several | - | Cyp2b19 | -
(No7) | 0.00010808 prot_P12790 [cytosol] + pmet_MA-R01154 [mitochondria] => 6,7-dihydro-LTB4 [mitochondria] + NADP+ [mitochondria] | several | - | Cyp2b9 | -
(No8) | 0.00010808 prot_Q64458 [cytosol] + pmet_MA-R01154 [mitochondria] => 6,7-dihydro-LTB4 [mitochondria] + NADP+ [mitochondria] | several | - | Cyp2c29 | -
(No9) | 0.00010808 prot_P56655 [cytosol] + pmet_MA-R01154 [mitochondria] => 6,7-dihydro-LTB4 [mitochondria] + NADP+ [mitochondria] | several | - | Cyp2c38 | -
(No10) | 0.00010808 prot_P56656 [cytosol] + pmet_MA-R01154 [mitochondria] => 6,7-dihydro-LTB4 [mitochondria] + NADP+ [mitochondria] | several | - | Cyp2c39 | -
(No11) | 0.00010808 prot_Q9D816 [cytosol] + pmet_MA-R01154 [mitochondria] => 6,7-dihydro-LTB4 [mitochondria] + NADP+ [mitochondria] | several | - | Cyp2c55 | -
(No12) | 1.177e-05 prot_Q05421 [cytosol] + pmet_MA-R01154 [mitochondria] => 6,7-dihydro-LTB4 [mitochondria] + NADP+ [mitochondria] | several | - | - | -
(No13) | 0.00010808 prot_P33267 [cytosol] + pmet_MA-R01154 [mitochondria] => 6,7-dihydro-LTB4 [mitochondria] + NADP+ [mitochondria] | several | - | - | -
(No14) | 0.00010808 prot_O54750 [cytosol] + pmet_MA-R01154 [mitochondria] => 6,7-dihydro-LTB4 [mitochondria] + NADP+ [mitochondria] | several | - | - | -
(No15) | 4.6764e-06 prot_Q9DBX6 [cytosol] + pmet_MA-R01154 [mitochondria] => 6,7-dihydro-LTB4 [mitochondria] + NADP+ [mitochondria] | several | - | Cyp2e1 | -
(No16) | 0.00010808 prot_Q9CX98 [cytosol] + pmet_MA-R01154 [mitochondria] => 6,7-dihydro-LTB4 [mitochondria] + NADP+ [mitochondria] | several | - | Cyp2f2 | -
(No17) | 0.00010808 prot_Q64464 [cytosol] + pmet_MA-R01154 [mitochondria] => 6,7-dihydro-LTB4 [mitochondria] + NADP+ [mitochondria] | several | - | Cyp2j6 | -
(No18) | 0.00010808 prot_O09158 [cytosol] + pmet_MA-R01154 [mitochondria] => 6,7-dihydro-LTB4 [mitochondria] + NADP+ [mitochondria] | several | - | - | -
(No19) | 0.00010808 prot_Q64462 [cytosol] + pmet_MA-R01154 [mitochondria] => 6,7-dihydro-LTB4 [mitochondria] + NADP+ [mitochondria] | several | - | Cyp2s1 | -
(No20) | 0.00010808 prot_Q9EP75 [cytosol] + pmet_MA-R01154 [mitochondria] => 6,7-dihydro-LTB4 [mitochondria] + NADP+ [mitochondria] | several | - | Cyp2u1 | -
(No21) | 0.00010808 prot_Q6A152 [cytosol] + pmet_MA-R01154 [mitochondria] => 6,7-dihydro-LTB4 [mitochondria] + NADP+ [mitochondria] | several | - | Cyp3a13 | -
(No2) | 0.00010808 prot_P00184 [cytosol] + pmet_MA-R01150 [mitochondria] => 6,7-dihydro-5-oxo-LTB4 [mitochondria] + NADP+ [mitochondria] | several | - | Cyp1a1 | -
(No3) | 0.00010808 prot_P00186 [cytosol] + pmet_MA-R01150 [mitochondria] => 6,7-dihydro-5-oxo-LTB4 [mitochondria] + NADP+ [mitochondria] | several | - | Cyp1a2 | -
(No4) | 0.00010808 prot_Q64429 [cytosol] + pmet_MA-R01150 [mitochondria] => 6,7-dihydro-5-oxo-LTB4 [mitochondria] + NADP+ [mitochondria] | several | - | Cyp1b1 | -
(No5) | 0.00010808 prot_P15392 [cytosol] + pmet_MA-R01150 [mitochondria] => 6,7-dihydro-5-oxo-LTB4 [mitochondria] + NADP+ [mitochondria] | several | - | Cyp2a4 | -
(No6) | 0.00010808 prot_O55071 [cytosol] + pmet_MA-R01150 [mitochondria] => 6,7-dihydro-5-oxo-LTB4 [mitochondria] + NADP+ [mitochondria] | several | - | Cyp2b19 | -
(No7) | 0.00010808 prot_P12790 [cytosol] + pmet_MA-R01150 [mitochondria] => 6,7-dihydro-5-oxo-LTB4 [mitochondria] + NADP+ [mitochondria] | several | - | Cyp2b9 | -
(No8) | 0.00010808 prot_Q64458 [cytosol] + pmet_MA-R01150 [mitochondria] => 6,7-dihydro-5-oxo-LTB4 [mitochondria] + NADP+ [mitochondria] | several | - | Cyp2c29 | -
(No9) | 0.00010808 prot_P56655 [cytosol] + pmet_MA-R01150 [mitochondria] => 6,7-dihydro-5-oxo-LTB4 [mitochondria] + NADP+ [mitochondria] | several | - | Cyp2c38 | -
(No10) | 0.00010808 prot_P56656 [cytosol] + pmet_MA-R01150 [mitochondria] => 6,7-dihydro-5-oxo-LTB4 [mitochondria] + NADP+ [mitochondria] | several | - | Cyp2c39 | -
(No11) | 0.00010808 prot_Q9D816 [cytosol] + pmet_MA-R01150 [mitochondria] => 6,7-dihydro-5-oxo-LTB4 [mitochondria] + NADP+ [mitochondria] | several | - | Cyp2c55 | -
(No12) | 1.177e-05 prot_Q05421 [cytosol] + pmet_MA-R01150 [mitochondria] => 6,7-dihydro-5-oxo-LTB4 [mitochondria] + NADP+ [mitochondria] | several | - | - | -
(No13) | 0.00010808 prot_P33267 [cytosol] + pmet_MA-R01150 [mitochondria] => 6,7-dihydro-5-oxo-LTB4 [mitochondria] + NADP+ [mitochondria] | several | - | - | -
(No14) | 0.00010808 prot_O54750 [cytosol] + pmet_MA-R01150 [mitochondria] => 6,7-dihydro-5-oxo-LTB4 [mitochondria] + NADP+ [mitochondria] | several | - | Cyp2e1 | -
(No15) | 4.6764e-06 prot_Q9DBX6 [cytosol] + pmet_MA-R01150 [mitochondria] => 6,7-dihydro-5-oxo-LTB4 [mitochondria] + NADP+ [mitochondria] | several | - | Cyp2f2 | -
(No16) | 0.00010808 prot_Q9CX98 [cytosol] + pmet_MA-R01150 [mitochondria] => 6,7-dihydro-5-oxo-LTB4 [mitochondria] + NADP+ [mitochondria] | several | - | Cyp2j6 | -
(No17) | 0.00010808 prot_Q64464 [cytosol] + pmet_MA-R01150 [mitochondria] => 6,7-dihydro-5-oxo-LTB4 [mitochondria] + NADP+ [mitochondria] | several | - | - | -
(No18) | 0.00010808 prot_O09158 [cytosol] + pmet_MA-R01150 [mitochondria] => 6,7-dihydro-5-oxo-LTB4 [mitochondria] + NADP+ [mitochondria] | several | - | Cyp2s1 | -
(No19) | 0.00010808 prot_Q64462 [cytosol] + pmet_MA-R01150 [mitochondria] => 6,7-dihydro-5-oxo-LTB4 [mitochondria] + NADP+ [mitochondria] | several | - | Cyp2u1 | -
(No20) | 0.00010808 prot_Q9EP75 [cytosol] + pmet_MA-R01150 [mitochondria] => 6,7-dihydro-5-oxo-LTB4 [mitochondria] + NADP+ [mitochondria] | several | - | Cyp3a13 | -
(No21) | 0.00010808 prot_Q6A152 [cytosol] + pmet_MA-R01150 [mitochondria] => 6,7-dihydro-5-oxo-LTB4 [mitochondria] + NADP+ [mitochondria] | several | - | Cyp3a25 | -
(reversible) (No2) | 1.1292e-06 prot_Q8K354 [cytosol] + pmet_MA-R01147_REV [mitochondria] => 5-oxo-6-trans-LTB4 [mitochondria] + H+ [mitochondria] + NADPH [mitochondria] | several | - | Cbr3 | -
(reversible) (No3) | 1.1292e-06 prot_Q99LB2 [cytosol] + pmet_MA-R01147_REV [mitochondria] => 5-oxo-6-trans-LTB4 [mitochondria] + H+ [mitochondria] + NADPH [mitochondria] | several | - | Dhrs4 | -
(No2) | 1.5518e-06 prot_Q8K354 [cytosol] + pmet_MA-R01147 [mitochondria] => 6-trans-LTB4 [mitochondria] + NADP+ [mitochondria] | several | - | Cbr3 | -
(No3) | 1.5518e-06 prot_Q99LB2 [cytosol] + pmet_MA-R01147 [mitochondria] => 6-trans-LTB4 [mitochondria] + NADP+ [mitochondria] | several | - | Dhrs4 | -
(arm) | 5-oxo-6-trans-LTB4 + H+ + NADPH => pmet_MA-R01148 | peroxisome | - | Cbr1 or Cbr3 or Dhrs4 | -
(No1) | 1.5518e-06 prot_P48758 [cytosol] + pmet_MA-R01148 [peroxisome] => 6-trans-LTB4 [peroxisome] + NADP+ [peroxisome] | several | - | Cbr1 | -
(reversible) (arm) | 6-trans-LTB4 + NADP+ => pmet_MA-R01148_REV | peroxisome | - | Cbr1 or Cbr3 or Dhrs4 | -
(reversible) (No1) | 1.1292e-06 prot_P48758 [cytosol] + pmet_MA-R01148_REV [peroxisome] => 5-oxo-6-trans-LTB4 [peroxisome] + H+ [peroxisome] + NADPH [peroxisome] | several | - | Cbr1 | -
(arm) | 5-oxo-6-trans-LTB4 + H+ + NADPH => pmet_MA-R01152 | peroxisome | - | Cyp19a1 or Cyp1a1 or Cyp1a2 or Cyp1b1 or Cyp2a4 or Cyp2b13 or Cyp2b19 or Cyp2b9 or Cyp2c29 or Cyp2c38 or Cyp2c39 or Cyp2c55 or Cyp2c65 or Cyp2d22 or Cyp2e1 or Cyp2f2 or Cyp2j6 or Cyp2j9 or Cyp2s1 or Cyp2u1 or Cyp3a13 or Cyp3a25 or Cyp3a57 or Cyp3a59 or Cyp4b1 or Cyp4f14 or Cyp4x1 | -
(No1) | 0.00010808 prot_P28649 [cytosol] + pmet_MA-R01152 [peroxisome] => 6,7-dihydro-5-oxo-LTB4 [peroxisome] + NADP+ [peroxisome] | several | - | Cyp19a1 | -
(arm) | 6,7-dihydro-5-oxo-LTB4 + H+ + NADPH => pmet_MA-R01156 | peroxisome | - | Cyp19a1 or Cyp1a1 or Cyp1a2 or Cyp1b1 or Cyp2a4 or Cyp2b13 or Cyp2b19 or Cyp2b9 or Cyp2c29 or Cyp2c38 or Cyp2c39 or Cyp2c55 or Cyp2c65 or Cyp2c66 or Cyp2d22 or Cyp2e1 or Cyp2f2 or Cyp2j6 or Cyp2j9 or Cyp2s1 or Cyp2u1 or Cyp3a13 or Cyp3a25 or Cyp3a57 or Cyp3a59 or Cyp4b1 or Cyp4f14 or Cyp4x1 | -
(No1) | 0.00010808 prot_P28649 [cytosol] + pmet_MA-R01156 [peroxisome] => 6,7-dihydro-LTB4 [peroxisome] + NADP+ [peroxisome] | several | - | Cyp19a1 | -
(reversible) (arm) | 6,7-dihydro-LTB4 + NADP+ => pmet_MA-R01156_REV | peroxisome | - | Cyp19a1 or Cyp1a1 or Cyp1a2 or Cyp1b1 or Cyp2a4 or Cyp2b13 or Cyp2b19 or Cyp2b9 or Cyp2c29 or Cyp2c38 or Cyp2c39 or Cyp2c55 or Cyp2c65 or Cyp2c66 or Cyp2d22 or Cyp2e1 or Cyp2f2 or Cyp2j6 or Cyp2j9 or Cyp2s1 or Cyp2u1 or Cyp3a13 or Cyp3a25 or Cyp3a57 or Cyp3a59 or Cyp4b1 or Cyp4f14 or Cyp4x1 | -
(reversible) (No1) | 2.1701e-06 prot_P28649 [cytosol] + pmet_MA-R01156_REV [peroxisome] => 6,7-dihydro-5-oxo-LTB4 [peroxisome] + H+ [peroxisome] + NADPH [peroxisome] | several | - | Cyp19a1 | -
(reversible) (arm) | 6,7-dihydro-5-oxo-LTB4 + NADP+ => pmet_MA-R01152_REV | peroxisome | - | Cyp19a1 or Cyp1a1 or Cyp1a2 or Cyp1b1 or Cyp2a4 or Cyp2b13 or Cyp2b19 or Cyp2b9 or Cyp2c29 or Cyp2c38 or Cyp2c39 or Cyp2c55 or Cyp2c65 or Cyp2d22 or Cyp2e1 or Cyp2f2 or Cyp2j6 or Cyp2j9 or Cyp2s1 or Cyp2u1 or Cyp3a13 or Cyp3a25 or Cyp3a57 or Cyp3a59 or Cyp4b1 or Cyp4f14 or Cyp4x1 | -
(reversible) (No1) | 2.1701e-06 prot_P28649 [cytosol] + pmet_MA-R01152_REV [peroxisome] => 5-oxo-6-trans-LTB4 [peroxisome] + H+ [peroxisome] + NADPH [peroxisome] | several | - | Cyp19a1 | -
(reversible) (No2) | 2.9551e-10 prot_P00184 [cytosol] + pmet_MA-R01152_REV [peroxisome] => 5-oxo-6-trans-LTB4 [peroxisome] + H+ [peroxisome] + NADPH [peroxisome] | several | - | Cyp1a1 | -